LPL_RA12 (Devlin-Moyer/macaw): Glyoxylate and dicarboxylate metabolism
Organism: Lactiplantibacillus plantarum WCFS1
5 reactions and 8 genes.

reaction | equation | compartment | EC | gene rule | PMID
R00009: hydrogen-peroxide:hydrogen-peroxide oxidoreductase | 2 Hydrogen peroxide ⇌ 2 H2O + Oxygen | system | 1.11.1.6, 1.11.1.21 | lp_3578 | -
R00339: (R,R)-tartrate hydro-lyase (oxaloacetate-forming) | (R,R)-Tartaric acid ⇌ H2O + Oxaloacetate | system | 4.2.1.32 | lp_1090 or lp_1089 | -
R01221: glycine synthase; | NAD+ + Glycine + Tetrahydrofolate ⇌ NADH + CO2 + Ammonia + H+ + 5,10-Methylenetetrahydrofolate | system | 1.4.4.2, 1.8.1.4, 2.1.2.10 | lp_2151 or lp_2353 | -
R01334: 2-Phosphoglycolate phosphohydrolase | H2O + 2-Phosphoglycolate ⇌ Orthophosphate + Glycolate | system | 3.1.3.18 | lp_0872 or lp_1932 | -
R00475: glycolate:oxygen 2-oxidoreductase | Oxygen + Glycolate ⇌ Hydrogen peroxide + Glyoxylate | system | 1.1.3.15 | lp_0291 | -